Pathway: Metabolic pathways - Streptomyces malaysiensis subsp. malaysiensis CGMCC0516 (part 7 of 10)
KEGG pathway sauo01100
Organism: Streptomyces malaysiensis subsp. malaysiensis CGMCC0516 (Prokaryotes > Bacteria > Actinomycetota > Streptomyces)
The steps and any description are KEGG's general ones. This genome's genes are matched to them by orthology.
Only part of this genome's gene assignments is listed here.

## Further reactions
- 3-Oxopropanoate <=> beta-Alanine. beta-Alanine + 2-Oxoglutarate <=> 3-Oxopropanoate + L-Glutamate (R00908, EC 2.6.1.19, 2.6.1.55). Catalysed by 4-aminobutyrate aminotransferase: BV401_34170, BV401_40500; 4-aminobutyrate aminotransferase / (S)-3-amino-2-methylpropionate transaminase / 5-aminovalerate transaminase: BV401_31910; taurine---2-oxoglutarate transaminase: BV401_24350.
- Propanoyl-CoA <=> Propanoyl phosphate. Propanoyl-CoA + Orthophosphate <=> Propanoyl phosphate + CoA (R00921, EC 2.3.1.8). Catalysed by phosphate acetyltransferase: BV401_30665.
- Propanoyl-CoA <=> 2-Methylacetoacetyl-CoA. Propanoyl-CoA + Acetyl-CoA <=> CoA + 2-Methylacetoacetyl-CoA (R00927, EC 2.3.1.16). Catalysed by acetyl-CoA acyltransferase: BV401_33340.
- Propanoyl-CoA <=> Enzyme N6-(S-propyldihydrolipoyl)lysine. Propanoyl-CoA + Enzyme N6-(dihydrolipoyl)lysine <=> CoA + Enzyme N6-(S-propyldihydrolipoyl)lysine (R10998, EC 2.3.1.168). Catalysed by 2-oxoisovalerate dehydrogenase E2 component (dihydrolipoyl transacylase): BV401_23355, BV401_23420.
- 2,5-Dichloro-4-oxohex-2-enedioate <=> 2,5-Dichloro-carboxymethylenebut-2-en-4-olide. 2,5-Dichloro-carboxymethylenebut-2-en-4-olide + H2O <=> 2,5-Dichloro-4-oxohex-2-enedioate (R06835, EC 3.1.1.45). Catalysed by carboxymethylenebutenolidase: BV401_03215, BV401_04735, BV401_06575.
- Fumarate <=> L-Aspartate. L-Aspartate <=> Fumarate + Ammonia (R00490, EC 4.3.1.1). Catalysed by aspartate ammonia-lyase: BV401_06830, BV401_35170.
- L-Glutamate <=> L-Glutamine. L-Glutamine + H2O <=> L-Glutamate + Ammonia (R00256, EC 3.5.1.2, 6.3.5.5). Catalysed by glutaminase: BV401_29885, BV401_37685; carbamoyl-phosphate synthase large subunit: carB; carbamoyl-phosphate synthase small subunit: BV401_36600; phosphoribosylformylglycinamidine synthase subunit PurQ / glutaminase: BV401_24425.
- L-Glutamate <=> D-Glutamate (R00260, EC 5.1.1.3). Catalysed by glutamate racemase: BV401_07615.
- 2-Oxoglutarate <=> L-Glutamate. 2 L-Glutamate + NADP+ <=> L-Glutamine + 2-Oxoglutarate + NADPH + H+ (R00114, EC 1.4.1.13). Catalysed by glutamate synthase (NADPH) large chain: BV401_13270; glutamate synthase (NADPH) small chain: gltD.
- L-Glutamate <=> (S)-1-Pyrroline-5-carboxylate. (S)-1-Pyrroline-5-carboxylate + NAD+ + 2 H2O <=> L-Glutamate + NADH + H+ (R00707, EC 1.2.1.88). Catalysed by 1-pyrroline-5-carboxylate dehydrogenase: BV401_31335.
- 2-Oxoglutarate <=> L-Glutamate. L-Glutamate + NAD+ + H2O <=> 2-Oxoglutarate + Ammonia + NADH + H+ (R00243, EC 1.4.1.2). Catalysed by glutamate dehydrogenase: BV401_19025.
- Glyoxylate <=> 2-Hydroxy-3-oxopropanoate. 2 Glyoxylate <=> 2-Hydroxy-3-oxopropanoate + CO2 (R00013, EC 4.1.1.47). Catalysed by tartronate-semialdehyde synthase: BV401_01325.
- (4R)-4-Hydroxy-2-oxoglutarate <=> L-erythro-4-Hydroxyglutamate. L-erythro-4-Hydroxyglutamate + 2-Oxoglutarate <=> (4R)-4-Hydroxy-2-oxoglutarate + L-Glutamate (R05052, EC 2.6.1.1). Catalysed by aspartate aminotransferase: BV401_01995, BV401_25950, BV401_34450.
- L-erythro-4-Hydroxyglutamate <=> L-1-Pyrroline-3-hydroxy-5-carboxylate. L-1-Pyrroline-3-hydroxy-5-carboxylate + NAD+ + 2 H2O <=> L-erythro-4-Hydroxyglutamate + NADH + H+ (R04444, EC 1.2.1.88). Catalysed by 1-pyrroline-5-carboxylate dehydrogenase: BV401_31335.
- L-erythro-4-Hydroxyglutamate <=> L-1-Pyrroline-3-hydroxy-5-carboxylate. L-1-Pyrroline-3-hydroxy-5-carboxylate + NADP+ + 2 H2O <=> L-erythro-4-Hydroxyglutamate + NADPH + H+ (R04445, EC 1.2.1.88). Catalysed by 1-pyrroline-5-carboxylate dehydrogenase: BV401_31335.
- L-erythro-4-Hydroxyglutamate <=> L-4-Hydroxyglutamate semialdehyde. L-erythro-4-Hydroxyglutamate + NADH + H+ <=> L-4-Hydroxyglutamate semialdehyde + NAD+ + H2O (R05051, EC 1.2.1.88). Catalysed by 1-pyrroline-5-carboxylate dehydrogenase: BV401_31335.
- Glyoxylate <=> Glycolate. Glycolate + Acceptor <=> Glyoxylate + Reduced acceptor (R00476, EC 1.1.99.14). Catalysed by glycolate dehydrogenase FAD-linked subunit: BV401_03045, BV401_10750, BV401_18615.
- Hydroxypyruvate <=> 2-Hydroxy-3-oxopropanoate (R01394, EC 5.3.1.22). Catalysed by hydroxypyruvate isomerase: BV401_01315, BV401_05740.
- Glycine <=> L-Threonine. L-Threonine <=> Glycine + Acetaldehyde (R00751, EC 4.1.2.48). Catalysed by threonine aldolase: BV401_07860.
- (S)-Lactate <=> Acetate. (S)-Lactate + Oxygen <=> Acetate + CO2 + H2O (R00319, EC 1.13.12.4). Catalysed by lactate 2-monooxygenase: BV401_20455, BV401_28520.
- Acetate <=> Acetyl-CoA. ATP + Acetate + CoA <=> ADP + Acetyl-CoA + Orthophosphate (R00229, EC 6.2.1.13). Catalysed by acetate---CoA ligase (ADP-forming): BV401_03630, BV401_26620.
- Acetate <=> Acetyl adenylate. ATP + Acetate <=> Diphosphate + Acetyl adenylate (R00316, EC 6.2.1.1). Catalysed by acetyl-CoA synthetase: BV401_21845, BV401_33900, BV401_40030.
- Acetyl adenylate <=> Acetyl-CoA. Acetyl adenylate + CoA <=> AMP + Acetyl-CoA (R00236, EC 6.2.1.1). Catalysed by acetyl-CoA synthetase: BV401_21845, BV401_33900, BV401_40030.
- Acetaldehyde <=> Acetate. Acetaldehyde + NAD+ + H2O <=> Acetate + NADH + H+ (R00710, EC 1.2.1.3). Catalysed by aldehyde dehydrogenase (NAD+): BV401_14780, BV401_21455.
- Acetaldehyde <=> Acetate. Acetaldehyde + NADP+ + H2O <=> Acetate + NADPH + H+ (R00711, EC 1.2.1.-). Catalysed by aldehyde dehydrogenase: BV401_36890.
- Methylphosphonate <=> alpha-D-Ribose 1-methylphosphonate 5-triphosphate. ATP + Methylphosphonate <=> alpha-D-Ribose 1-methylphosphonate 5-triphosphate + Adenine (R10185, EC 2.7.8.37). Catalysed by alpha-D-ribose 1-methylphosphonate 5-triphosphate synthase subunit PhnL: BV401_02165, BV401_03555; alpha-D-ribose 1-methylphosphonate 5-triphosphate synthase subunit PhnI: BV401_02145, BV401_02150, BV401_03545; alpha-D-ribose 1-methylphosphonate 5-triphosphate synthase subunit PhnH: BV401_02140, BV401_03540; alpha-D-ribose 1-methylphosphonate 5-triphosphate synthase subunit PhnG: BV401_02135, BV401_03535.
- alpha-D-Ribose 1-methylphosphonate 5-triphosphate <=> alpha-D-Ribose 1-methylphosphonate 5-phosphate. alpha-D-Ribose 1-methylphosphonate 5-triphosphate + H2O <=> alpha-D-Ribose 1-methylphosphonate 5-phosphate + Diphosphate (R10186, EC 3.6.1.63). Catalysed by alpha-D-ribose 1-methylphosphonate 5-triphosphate diphosphatase: BV401_02170, BV401_03560.
- alpha-D-Ribose 1-methylphosphonate 5-phosphate <=> alpha-D-Ribose 1,2-cyclic phosphate 5-phosphate. alpha-D-Ribose 1-methylphosphonate 5-phosphate + S-Adenosyl-L-methionine + Reduced acceptor <=> alpha-D-Ribose 1,2-cyclic phosphate 5-phosphate + Methane + L-Methionine + 5'-Deoxyadenosine + Acceptor (R10204, EC 4.7.1.1). Catalysed by alpha-D-ribose 1-methylphosphonate 5-phosphate C-P lyase: BV401_02155.
- Acetyl phosphate <=> Acetate. Acetyl phosphate + H2O <=> Acetate + Orthophosphate (R00317, EC 3.6.1.7). Catalysed by acylphosphatase: BV401_31585.
- Pyruvate <=> L-Cysteine. L-Cysteine + H2O <=> Hydrogen sulfide + Pyruvate + Ammonia (R00782, EC 4.4.1.1). Catalysed by cystathionine gamma-lyase: BV401_22865.
- L-Cystine <=> Thiocysteine. L-Cystine + H2O <=> Pyruvate + Ammonia + Thiocysteine (R02408, EC 4.4.1.1). Catalysed by cystathionine gamma-lyase: BV401_22865.
- L-Cysteate <=> 3-Sulfopyruvate. L-Cysteate + 2-Oxoglutarate <=> 3-Sulfopyruvate + L-Glutamate (R02433, EC 2.6.1.1). Catalysed by aspartate aminotransferase: BV401_01995, BV401_25950, BV401_34450.
- D-Alanine <=> D-Alanyl-D-alanine. ATP + 2 D-Alanine <=> ADP + Orthophosphate + D-Alanyl-D-alanine (R01150, EC 6.3.2.4). Catalysed by D-alanine-D-alanine ligase: BV401_31500.
- Pyruvate <=> Mercaptopyruvate. Mercaptopyruvate + Thioredoxin <=> Hydrogen sulfide + Pyruvate + Thioredoxin disulfide (R03105, EC 2.8.1.2). Catalysed by thiosulfate/3-mercaptopyruvate sulfurtransferase: BV401_25015, BV401_32665.
- L-Cysteine <=> D-Cysteine (R00903, EC 5.1.1.10). Catalysed by amino-acid racemase: BV401_00305.
- Pyruvate <=> Acetate. Pyruvate + Ubiquinone + H2O <=> Acetate + Ubiquinol + CO2 (R03145, EC 1.2.5.1). Catalysed by pyruvate dehydrogenase (quinone): BV401_33820, BV401_34425, BV401_37725.
- 3-Sulfinylpyruvate <=> 3-Sulfino-L-alanine. 3-Sulfino-L-alanine + 2-Oxoglutarate <=> 3-Sulfinylpyruvate + L-Glutamate (R02619, EC 2.6.1.1). Catalysed by aspartate aminotransferase: BV401_01995, BV401_25950, BV401_34450.
- L-Cysteine + [Enzyme]-cysteine <=> [Enzyme]-S-sulfanylcysteine. [Enzyme]-cysteine + L-Cysteine <=> [Enzyme]-S-sulfanylcysteine + L-Alanine (R07460, EC 2.8.1.7). Catalysed by cysteine desulfurase: BV401_13900, BV401_31140.
- 3-Sulfino-L-alanine <=> Hypotaurine. 3-Sulfino-L-alanine <=> Hypotaurine + CO2 (R02466, EC 4.1.1.15). Catalysed by glutamate decarboxylase: BV401_21425.
- Taurine <=> L-Cysteate. L-Cysteate <=> Taurine + CO2 (R01682, EC 4.1.1.15). Catalysed by glutamate decarboxylase: BV401_21425.
- Taurine <=> Sulfoacetaldehyde. Taurine + 2-Oxoglutarate <=> Sulfoacetaldehyde + L-Glutamate (R01684, EC 2.6.1.55). Catalysed by taurine---2-oxoglutarate transaminase: BV401_24350.
- Mercaptopyruvate <=> L-Cysteine. L-Cysteine + 2-Oxoglutarate <=> Mercaptopyruvate + Glutamate (R00896, EC 2.6.1.1). Catalysed by aspartate aminotransferase: BV401_01995, BV401_25950, BV401_34450.
- Phosphoenolpyruvate <=> Pyruvate. Nucleoside triphosphate + Pyruvate <=> NDP + Phosphoenolpyruvate (R02320, EC 2.7.1.40). Catalysed by pyruvate kinase: BV401_13180, BV401_30655.
- Phosphoenolpyruvate <=> Enolpyruvoyl-2-diphospho-5'-guanosine. Phosphoenolpyruvate + GTP <=> Enolpyruvoyl-2-diphospho-5'-guanosine + Diphosphate (R12646, EC 2.7.7.105). Catalysed by 2-phospho-L-lactate/phosphoenolpyruvate guanylyltransferase: BV401_31485, BV401_35040.
- Enolpyruvoyl-2-diphospho-5'-guanosine <=> Dehydro coenzyme F420-0. Enolpyruvoyl-2-diphospho-5'-guanosine + 7,8-Didemethyl-8-hydroxy-5-deazariboflavin <=> GMP + Dehydro coenzyme F420-0 (R12648, EC 2.7.8.28). Catalysed by LPPG:FO 2-phospho-L-lactate transferase: BV401_19195.
- Dehydro coenzyme F420-0 <=> Coenzyme F420-0. Coenzyme F420-0 + FMN <=> Dehydro coenzyme F420-0 + Reduced FMN (R12720, EC 1.3.8.17). Catalysed by dehydro coenzyme F420 reductase / coenzyme F420-0:L-glutamate ligase / coenzyme F420-1:gamma-L-glutamate ligase: BV401_19200.
- Oxaloacetate <=> L-Aspartate. L-Aspartate + H2O + Oxygen <=> Oxaloacetate + Ammonia + Hydrogen peroxide (R00357, EC 1.4.3.16). Catalysed by L-aspartate oxidase: BV401_21255.
- Glycine <=> N,N-Dimethylglycine. 2 S-Adenosyl-L-methionine + Glycine <=> 2 S-Adenosyl-L-homocysteine + N,N-Dimethylglycine (R10060, EC 2.1.1.156). Catalysed by glycine/sarcosine/dimethylglycine N-methyltransferase: BV401_31165.
- Glyoxylate <=> Glycolate. Glycolate + NAD+ <=> Glyoxylate + NADH + H+ (R00717, EC 1.1.1.26). Catalysed by glyoxylate reductase: BV401_03070.
- 2-Oxoglutarate <=> Succinyl-CoA. 2-Oxoglutarate + CoA + NAD+ <=> Succinyl-CoA + CO2 + NADH + H+ (R08549, EC 1.2.1.105). Catalysed by dihydrolipoyl dehydrogenase: BV401_13985, BV401_40555; 2-oxoglutarate dehydrogenase E2 component (dihydrolipoamide succinyltransferase): BV401_04110; multifunctional 2-oxoglutarate metabolism enzyme: kgd.
- D-Glutamate <=> D-Glutamine. D-Glutamine + H2O <=> D-Glutamate + Ammonia (R01579, EC 3.5.1.2). Catalysed by glutaminase: BV401_29885, BV401_37685; phosphoribosylformylglycinamidine synthase subunit PurQ / glutaminase: BV401_24425.
- L-Glutamine <=> D-Glutamine (R00579, EC 5.1.1.10). Catalysed by amino-acid racemase: BV401_00305.
- (3S)-Citramalyl-CoA <=> (S)-2-Methylmalate. Succinyl-CoA + (S)-2-Methylmalate <=> Succinate + (3S)-Citramalyl-CoA (R03154, EC 2.8.3.22). Catalysed by itaconate CoA-transferase: BV401_00740.
- trans,trans-Farnesyl diphosphate <=> (1E,4S,5E,7R)-Germacra-1(10),5-dien-11-ol. trans,trans-Farnesyl diphosphate + H2O <=> (1E,4S,5E,7R)-Germacra-1(10),5-dien-11-ol + Diphosphate (R07647, EC 4.2.3.22). Catalysed by germacradienol/geosmin synthase: BV401_22145.
- 5'-Methylthioadenosine <=> 5'-S-Methyl-5'-thioinosine. 5'-Methylthioadenosine + H2O <=> 5'-S-Methyl-5'-thioinosine + Ammonia (R09660, EC 3.5.4.31). Catalysed by 5-methylthioadenosine/S-adenosylhomocysteine deaminase: BV401_09630.
- Succinate semialdehyde <=> 2,4-Dihydroxyhept-2-enedioate. Succinate semialdehyde + Pyruvate <=> 2,4-Dihydroxyhept-2-enedioate (R01647, EC 4.1.2.52). Catalysed by 4-hydroxy-2-oxoheptanedioate aldolase: BV401_03500.
- 2-Hydroxy-2,4-pentadienoate <=> 2-Hydroxy-6-oxoocta-2,4,7-trienoate. 2-Hydroxy-6-oxoocta-2,4,7-trienoate + H2O <=> 2-Hydroxy-2,4-pentadienoate + Acrylic acid (R05362, EC 3.7.1.9). Catalysed by 2-hydroxymuconate-semialdehyde hydrolase: BV401_09860.
- 2-Methylpropanoyl-CoA <=> 2-Methylprop-2-enoyl-CoA. 2-Methylpropanoyl-CoA + Acceptor <=> 2-Methylprop-2-enoyl-CoA + Reduced acceptor (R02661, EC 1.3.8.5, 1.3.8.7). Catalysed by acyl-CoA dehydrogenase: BV401_03635, BV401_11490; short-chain 2-methylacyl-CoA dehydrogenase: BV401_17700.
- 2-Methylprop-2-enoyl-CoA <=> (S)-3-Hydroxyisobutyryl-CoA. 2-Methylprop-2-enoyl-CoA + H2O <=> (S)-3-Hydroxyisobutyryl-CoA (R04224, EC 4.2.1.17). Catalysed by enoyl-CoA hydratase: BV401_30965; 3-hydroxyacyl-CoA dehydrogenase / enoyl-CoA hydratase / 3-hydroxybutyryl-CoA epimerase: BV401_35545.
- (S)-3-Hydroxyisobutyrate <=> (S)-Methylmalonate semialdehyde. (S)-3-Hydroxyisobutyrate + NAD+ <=> (S)-Methylmalonate semialdehyde + NADH + H+ (R05066, EC 1.1.1.31). Catalysed by 3-hydroxyisobutyrate dehydrogenase: BV401_15305.
- (S)-Methylmalonate semialdehyde <=> Propanoyl-CoA. (S)-Methylmalonate semialdehyde + CoA + NAD+ <=> Propanoyl-CoA + CO2 + NADH + H+ (R00935, EC 1.2.1.27). Catalysed by malonate-semialdehyde dehydrogenase (acetylating) / methylmalonate-semialdehyde dehydrogenase: BV401_17355.
- (S)-Methylmalonate semialdehyde <=> Methylmalonate. (S)-Methylmalonate semialdehyde + NAD+ + H2O <=> Methylmalonate + NADH + H+ (R03869, EC 1.2.1.3). Catalysed by aldehyde dehydrogenase (NAD+): BV401_14780, BV401_21455.
- (S)-Methylmalonate semialdehyde <=> L-3-Aminoisobutanoate. L-3-Aminoisobutanoate + 2-Oxoglutarate <=> (S)-Methylmalonate semialdehyde + L-Glutamate (R04188, EC 2.6.1.22). Catalysed by 4-aminobutyrate aminotransferase / (S)-3-amino-2-methylpropionate transaminase / 5-aminovalerate transaminase: BV401_31910.
- 2-Methylpropanoyl-CoA <=> [Dihydrolipoyllysine-residue (2-methylpropanoyl)transferase] S-(2-methylpropanoyl)dihydrolipoyllysine. 2-Methylpropanoyl-CoA + Enzyme N6-(dihydrolipoyl)lysine <=> CoA + [Dihydrolipoyllysine-residue (2-methylpropanoyl)transferase] S-(2-methylpropanoyl)dihydrolipoyllysine (R02662, EC 2.3.1.168). Catalysed by 2-oxoisovalerate dehydrogenase E2 component (dihydrolipoyl transacylase): BV401_23355, BV401_23420.
- D-Phenylalanine <=> Phenylpyruvate. D-Phenylalanine + H2O + Quinone <=> Phenylpyruvate + Ammonia + Hydroquinone (R01374, EC 1.4.5.1). Catalysed by D-amino-acid dehydrogenase: BV401_22135.
- Phenylpyruvate <=> 2-Hydroxyphenylacetate. Phenylpyruvate + Oxygen <=> 2-Hydroxyphenylacetate + CO2 (R01372, EC 1.13.11.27). Catalysed by 4-hydroxyphenylpyruvate dioxygenase: BV401_18625.
- 2-Phenylacetamide <=> Phenylacetic acid. 2-Phenylacetamide + H2O <=> Phenylacetic acid + Ammonia (R02540, EC 3.5.1.4). Catalysed by amidase: BV401_02250, BV401_09300, BV401_19940, BV401_22140, BV401_28645.
- Phenylacetic acid <=> Phenylacetaldehyde. Phenylacetaldehyde + NAD+ + H2O <=> Phenylacetic acid + NADH + H+ (R02536, EC 1.2.1.39). Catalysed by phenylacetaldehyde dehydrogenase: BV401_26590.
- Maleylpyruvate <=> 3-Fumarylpyruvate (R03868, EC 5.2.1.4). Catalysed by maleylpyruvate isomerase: BV401_12970.
- L-Phenylalanine <=> 2-Phenylacetamide. L-Phenylalanine + Oxygen <=> 2-Phenylacetamide + CO2 (R00698, EC 1.11.1.21). Catalysed by catalase-peroxidase: BV401_37380.
- (S)-4-Hydroxymandelate <=> 4-Hydroxyphenylglyoxylate. (S)-4-Hydroxymandelate + Oxygen <=> 4-Hydroxyphenylglyoxylate + Hydrogen peroxide (R06633, EC 1.1.3.46). Catalysed by 4-hydroxymandelate oxidase: BV401_05560.
- 4-Hydroxyphenylacetaldehyde <=> 4-Hydroxyphenylacetate. 4-Hydroxyphenylacetaldehyde + NAD+ + H2O <=> 4-Hydroxyphenylacetate + NADH + H+ (R02695, EC 1.2.1.39). Catalysed by phenylacetaldehyde dehydrogenase: BV401_26590.
- Mandelonitrile <=> Prunasin. Prunasin + H2O <=> Mandelonitrile + D-Glucose (R02558, EC 3.2.1.21). Catalysed by beta-glucosidase: BV401_02100, BV401_05250, BV401_15320, BV401_37200, BV401_39645; beta-glucosidase: BV401_17900, BV401_39570.
- Prunasin <=> Amygdalin. Prunasin + D-Glucose <=> Amygdalin + H2O (R02985, EC 3.2.1.21). Catalysed by beta-glucosidase: BV401_02100, BV401_05250, BV401_15320, BV401_37200, BV401_39645; beta-glucosidase: BV401_17900, BV401_39570.
- Isoquercitrin <=> Rutin. Rutin + H2O <=> Isoquercitrin + beta-L-Rhamnose (R13063, EC 3.2.1.40). Catalysed by alpha-L-rhamnosidase: BV401_03260, BV401_37055.
- Quercetin <=> Isoquercitrin. Isoquercitrin + H2O <=> Quercetin + beta-D-Glucose (R13065, EC 3.2.1.21). Catalysed by beta-glucosidase: BV401_02100, BV401_05250, BV401_15320, BV401_37200, BV401_39645; beta-glucosidase: BV401_17900, BV401_39570.
- 4-Coumaryl alcohol <=> p-Hydroxyphenyl lignin (R04007, EC 1.11.1.21). Catalysed by catalase-peroxidase: BV401_37380.
- Coniferyl alcohol <=> Guaiacyl lignin (R02596, EC 1.11.1.21). Catalysed by catalase-peroxidase: BV401_37380.
- Sinapyl alcohol <=> Syringyl lignin (R03919, EC 1.11.1.21). Catalysed by catalase-peroxidase: BV401_37380.
- Itaconate <=> Itaconyl-CoA. ATP + Itaconate + CoA <=> ADP + Orthophosphate + Itaconyl-CoA (R02404, EC 6.2.1.5). Catalysed by succinyl-CoA synthetase alpha subunit: BV401_20185, BV401_34850; succinyl-CoA synthetase beta subunit: BV401_20190, BV401_34845.
- Itaconate <=> Itaconyl-CoA. Succinyl-CoA + Itaconate <=> Succinate + Itaconyl-CoA (R02407, EC 2.8.3.-). Catalysed by itaconate CoA-transferase: BV401_00740.
- 2-Deoxy-5-keto-D-gluconic acid 6-phosphate <=> 2-Deoxy-5-keto-D-gluconic acid. 2-Deoxy-5-keto-D-gluconic acid + ATP <=> 2-Deoxy-5-keto-D-gluconic acid 6-phosphate + ADP (R05661, EC 2.7.1.92). Catalysed by 5-dehydro-2-deoxygluconokinase: BV401_17375.
- D-Fructose 6-phosphate <=> D-Fructose 1,6-bisphosphate. Diphosphate + D-Fructose 6-phosphate <=> Orthophosphate + D-Fructose 1,6-bisphosphate (R00764, EC 2.7.1.90). Catalysed by ATP-dependent phosphofructokinase / diphosphate-dependent phosphofructokinase: BV401_13740, BV401_22225, BV401_30670, BV401_38095.
- D-Ribulose 5-phosphate <=> D-Ribulose. ATP + D-Ribulose <=> ADP + D-Ribulose 5-phosphate (R01526, EC 2.7.1.47). Catalysed by D-ribulokinase: BV401_09150.
- GTP <=> Guanosine 3'-diphosphate 5'-triphosphate. ATP + GTP <=> AMP + Guanosine 3'-diphosphate 5'-triphosphate (R00429, EC 2.7.6.5). Catalysed by GTP diphosphokinase / guanosine-3',5'-bis(diphosphate) 3'-diphosphatase: BV401_32440, BV401_36445.
- Guanosine 3'-diphosphate 5'-triphosphate <=> Guanosine 3',5'-bis(diphosphate). Guanosine 3'-diphosphate 5'-triphosphate + H2O <=> Guanosine 3',5'-bis(diphosphate) + Orthophosphate (R03409, EC 3.6.1.11, 3.6.1.40). Catalysed by exopolyphosphatase / guanosine-5'-triphosphate,3'-diphosphate pyrophosphatase: BV401_19510, BV401_25225.
- Guanosine 3',5'-bis(diphosphate) <=> GDP. Guanosine 3',5'-bis(diphosphate) + H2O <=> GDP + Diphosphate (R00336, EC 3.1.7.2). Catalysed by GTP diphosphokinase / guanosine-3',5'-bis(diphosphate) 3'-diphosphatase: BV401_32440, BV401_36445.
- GDP <=> GTP. GTP + Pyruvate <=> GDP + Phosphoenolpyruvate (R00430, EC 2.7.1.40). Catalysed by pyruvate kinase: BV401_13180, BV401_30655.
- GTP <=> 3',5'-Cyclic GMP. GTP <=> 3',5'-Cyclic GMP + Diphosphate (R00434, EC 4.6.1.1). Catalysed by adenylate cyclase: BV401_19645.
- Guanine <=> GMP. GMP + Diphosphate <=> Guanine + 5-Phospho-alpha-D-ribose 1-diphosphate (R01229, EC 2.4.2.8). Catalysed by hypoxanthine phosphoribosyltransferase: BV401_21380.
- Xanthine <=> Xanthosine 5'-phosphate. Xanthosine 5'-phosphate + Diphosphate <=> Xanthine + 5-Phospho-alpha-D-ribose 1-diphosphate (R02142, EC 2.4.2.8). Catalysed by hypoxanthine phosphoribosyltransferase: BV401_21380.
- Xanthosine 5'-phosphate <=> Xanthosine. Xanthosine 5'-phosphate + H2O <=> Xanthosine + Orthophosphate (R02719, EC 3.1.3.5). Catalysed by 5'-nucleotidase: BV401_21150; 5'-nucleotidase: BV401_18380.
- Xanthosine <=> Xanthine. Xanthosine + Orthophosphate <=> Xanthine + alpha-D-Ribose 1-phosphate (R02297, EC 2.4.2.1). Catalysed by purine-nucleoside phosphorylase: BV401_19705.
- dGTP <=> dGMP. dGTP + H2O <=> dGMP + Diphosphate (R01855, EC 3.6.1.-). Catalysed by XTP/dITP diphosphohydrolase: BV401_18490.
- dGTP <=> Deoxyguanosine. dGTP + H2O <=> Deoxyguanosine + Triphosphate (R01856, EC 3.1.5.1). Catalysed by dGTPase: BV401_15765.
- Deoxyguanosine <=> dGMP. dGMP + H2O <=> Deoxyguanosine + Orthophosphate (R01968, EC 3.1.3.5). Catalysed by 5'-nucleotidase: BV401_21150; 5'-nucleotidase: BV401_18380.
- Deoxyguanosine <=> Guanine. Deoxyguanosine + Orthophosphate <=> Guanine + 2-Deoxy-D-ribose 1-phosphate (R01969, EC 2.4.2.1). Catalysed by purine-nucleoside phosphorylase: BV401_19705.
- Tetrahydrofolate <=> 10-Formyltetrahydrofolate. 10-Formyltetrahydrofolate + H2O <=> Formate + Tetrahydrofolate (R00944, EC 3.5.1.10). Catalysed by formyltetrahydrofolate deformylase: BV401_03135, BV401_20410.
- Folinic acid <=> 5,10-Methenyltetrahydrofolate. ATP + Folinic acid + H+ <=> ADP + Orthophosphate + 5,10-Methenyltetrahydrofolate (R02301, EC 6.3.3.2). Catalysed by 5-formyltetrahydrofolate cyclo-ligase: BV401_27290, BV401_37885.
- Tetrahydrofolate <=> 10-Formyltetrahydrofolate. L-Methionyl-tRNA + 10-Formyltetrahydrofolate <=> Tetrahydrofolate + N-Formylmethionyl-tRNA (R03940, EC 2.1.2.9). Catalysed by methionyl-tRNA formyltransferase: BV401_36675.
- Tetrahydrofolate <=> 5,10-Methenyltetrahydrofolate. 5'-Phosphoribosylglycinamide + 5,10-Methenyltetrahydrofolate + H2O <=> 5'-Phosphoribosyl-N-formylglycinamide + Tetrahydrofolate (R04326, EC 2.1.2.2). Catalysed by phosphoribosylglycinamide formyltransferase 1: BV401_20170.
- Thiosulfate <=> Sulfite. Thiosulfate + Cyanide ion <=> Sulfite + Thiocyanate (R01931, EC 2.8.1.1). Catalysed by thiosulfate/3-mercaptopyruvate sulfurtransferase: BV401_25015, BV401_32665.
- Adenylyl sulfate <=> P1,P4-Bis(5'-adenosyl)tetraphosphate. Adenylyl sulfate + ATP <=> Sulfate + P1,P4-Bis(5'-adenosyl)tetraphosphate (R01618, EC 2.7.7.53). Catalysed by ATP adenylyltransferase: BV401_36360.
- AMP <=> Adenosine. ATP + Adenosine <=> ADP + AMP (R00185, EC 2.7.1.20). Catalysed by adenosine kinase: BV401_13905.
- Adenosine <=> Adenine. Adenosine + Orthophosphate <=> Adenine + alpha-D-Ribose 1-phosphate (R01561, EC 2.4.2.1). Catalysed by purine-nucleoside phosphorylase: BV401_19705; purine-nucleoside/S-methyl-5'-thioadenosine phosphorylase / adenosine deaminase: BV401_13535.
- AMP <=> Adenine. AMP + Diphosphate <=> Adenine + 5-Phospho-alpha-D-ribose 1-diphosphate (R00190, EC 2.4.2.7). Catalysed by adenine phosphoribosyltransferase: BV401_36440.
- P1,P4-Bis(5'-adenosyl)tetraphosphate <=> ADP. ADP + ATP <=> Orthophosphate + P1,P4-Bis(5'-adenosyl)tetraphosphate (R00126, EC 2.7.7.53). Catalysed by ATP adenylyltransferase: BV401_36360.
- ATP <=> 3',5'-Cyclic AMP. ATP <=> 3',5'-Cyclic AMP + Diphosphate (R00089, EC 4.6.1.1). Catalysed by adenylate cyclase: BV401_19645.
- dATP <=> dADP. dATP + Pyruvate <=> dADP + Phosphoenolpyruvate (R01138, EC 2.7.1.40). Catalysed by pyruvate kinase: BV401_13180, BV401_30655.
- dADP <=> dAMP. ATP + dAMP <=> ADP + dADP (R01547, EC 2.7.4.3). Catalysed by adenylate kinase: BV401_26185.
- dAMP <=> Deoxyadenosine. dAMP + H2O <=> Deoxyadenosine + Orthophosphate (R02088, EC 3.1.3.5). Catalysed by 5'-nucleotidase: BV401_21150; 5'-nucleotidase: BV401_18380.
- Deoxyadenosine <=> Deoxyinosine. Deoxyadenosine + H2O <=> Deoxyinosine + Ammonia (R02556, EC 3.5.4.4). Catalysed by adenosine deaminase: BV401_19790, BV401_25945.
- Deoxyadenosine <=> Adenine. Deoxyadenosine + Orthophosphate <=> Adenine + 2-Deoxy-D-ribose 1-phosphate (R02557, EC 2.4.2.1). Catalysed by purine-nucleoside phosphorylase: BV401_19705.
- Sulfite <=> Sulfate. Sulfite + Oxygen + H2O <=> Sulfate + Hydrogen peroxide (R00533, EC 1.8.3.1). Catalysed by sulfite oxidase: BV401_30215.
- Methanesulfonic acid <=> Sulfite. Methanesulfonic acid + Reduced FMN + Oxygen <=> FMN + Sulfite + H2O + Formaldehyde (R10206, EC 1.14.14.34, 1.14.14.5). Catalysed by FMN reductase: BV401_00120, BV401_06530, BV401_35415; alkanesulfonate monooxygenase: BV401_04640, BV401_08755, BV401_35405.
- Cob(I)yrinate a,c diamide <=> Adenosyl cobyrinate a,c diamide. Cob(I)yrinate a,c diamide + ATP <=> Adenosyl cobyrinate a,c diamide + Triphosphate (R05220, EC 2.5.1.17). Catalysed by cob(I)alamin adenosyltransferase: BV401_10430, BV401_30450; cob(I)alamin adenosyltransferase: BV401_12535.
- 1-(5'-Phosphoribosyl)-5-amino-4-imidazolecarboxamide <=> 5-Amino-4-imidazolecarboxyamide. 1-(5'-Phosphoribosyl)-5-amino-4-imidazolecarboxamide + Diphosphate <=> 5-Amino-4-imidazolecarboxyamide + 5-Phospho-alpha-D-ribose 1-diphosphate (R04378, EC 2.4.2.7). Catalysed by adenine phosphoribosyltransferase: BV401_36440.
- Hypoxanthine <=> Adenine. Adenine + H2O <=> Hypoxanthine + Ammonia (R01244, EC 3.5.4.2). Catalysed by adenine deaminase: BV401_15780.
- Hypoxanthine <=> Deoxyinosine. Deoxyinosine + Orthophosphate <=> Hypoxanthine + 2-Deoxy-D-ribose 1-phosphate (R02748, EC 2.4.2.1). Catalysed by purine-nucleoside phosphorylase: BV401_19705.
- IMP <=> Hypoxanthine. IMP + Diphosphate <=> Hypoxanthine + 5-Phospho-alpha-D-ribose 1-diphosphate (R01132, EC 2.4.2.8). Catalysed by hypoxanthine phosphoribosyltransferase: BV401_21380.
- IMP <=> GMP. IMP + Ammonia + NADP+ <=> GMP + NADPH + H+ (R01134, EC 1.7.1.7). Catalysed by GMP reductase: BV401_36735.
- Dimethylallyl diphosphate <=> tRNA containing 6-isopentenyladenosine. Dimethylallyl diphosphate + tRNA adenine <=> Diphosphate + tRNA containing 6-isopentenyladenosine (R01122, EC 2.5.1.75). Catalysed by tRNA dimethylallyltransferase: BV401_32425.
- 3-Methyl-2-oxobutanoic acid <=> L-Valine. L-Valine + Pyruvate <=> 3-Methyl-2-oxobutanoic acid + L-Alanine (R01215, EC 2.6.1.66). Catalysed by alanine-synthesizing transaminase: BV401_27990.
- 3-Methyl-2-oxobutanoic acid <=> L-Valine. L-Valine + H2O + NAD+ <=> 3-Methyl-2-oxobutanoic acid + Ammonia + NADH + H+ (R01434, EC 1.4.1.23). Catalysed by valine dehydrogenase (NAD+): BV401_24460.
- 3-Methyl-2-oxobutanoic acid <=> [Dihydrolipoyllysine-residue (2-methylpropanoyl)transferase] S-(2-methylpropanoyl)dihydrolipoyllysine. 3-Methyl-2-oxobutanoic acid + Enzyme N6-(lipoyl)lysine <=> [Dihydrolipoyllysine-residue (2-methylpropanoyl)transferase] S-(2-methylpropanoyl)dihydrolipoyllysine + CO2 (R01701, EC 1.2.4.4). Catalysed by 2-oxoisovalerate dehydrogenase E1 component subunit alpha: BV401_23345, BV401_23410; 2-oxoisovalerate dehydrogenase E1 component subunit beta: BV401_23350, BV401_23415.
- 2-Oxobutanoate <=> 2-(alpha-Hydroxypropyl)thiamine diphosphate. 2-Oxobutanoate + Thiamin diphosphate <=> 2-(alpha-Hydroxypropyl)thiamine diphosphate + CO2 (R10996, EC 1.2.4.4). Catalysed by 2-oxoisovalerate dehydrogenase E1 component subunit alpha: BV401_23345, BV401_23410; 2-oxoisovalerate dehydrogenase E1 component subunit beta: BV401_23350, BV401_23415.
- 2-(alpha-Hydroxypropyl)thiamine diphosphate <=> Enzyme N6-(S-propyldihydrolipoyl)lysine. 2-(alpha-Hydroxypropyl)thiamine diphosphate + Enzyme N6-(lipoyl)lysine <=> Enzyme N6-(S-propyldihydrolipoyl)lysine + Thiamin diphosphate (R10997, EC 1.2.4.4). Catalysed by 2-oxoisovalerate dehydrogenase E1 component subunit alpha: BV401_23345, BV401_23410; 2-oxoisovalerate dehydrogenase E1 component subunit beta: BV401_23350, BV401_23415.
- (S)-3-Methyl-2-oxopentanoic acid <=> [Dihydrolipoyllysine-residue (2-methylpropanoyl)transferase] S-(2-methylbutanoyl)dihydrolipoyllysine. (S)-3-Methyl-2-oxopentanoic acid + Enzyme N6-(lipoyl)lysine <=> [Dihydrolipoyllysine-residue (2-methylpropanoyl)transferase] S-(2-methylbutanoyl)dihydrolipoyllysine + CO2 (R04225, EC 1.2.4.4). Catalysed by 2-oxoisovalerate dehydrogenase E1 component subunit alpha: BV401_23345, BV401_23410; 2-oxoisovalerate dehydrogenase E1 component subunit beta: BV401_23350, BV401_23415.
